AGORA2 Enterococcus faecalis B15725: Aminosugar metabolism
Organism: Enterococcus faecalis B15725
11 reactions and 15 genes.

reaction | equation | compartment | EC | gene rule | PMID
N-Acetylglucosamine Kinase | N-acetyl-D-glucosamine + ATP -> N-acetyl-D-glucosamine 6-phosphate(2-) + ADP + proton | cytosol | 2.7.1.59 | - | -
N-Acetylglucosamine-6-Phosphate Deacetylase | N-acetyl-D-glucosamine 6-phosphate(2-) + Water -> Acetate + D-Glucosamine 6-phosphate | cytosol | 3.5.1.25 | Q93_RS12815 or Q93_RS08655 | -
Glucosamine-6-Phosphate Deaminase | D-Glucosamine 6-phosphate + Water -> D-Fructose 6-phosphate + Ammonium | cytosol | 3.5.99.6 | Q93_RS18325 or Q93_RS18400 | -
Glutamine-Fructose-6-Phosphate Transaminase | D-Fructose 6-phosphate + L-glutamine -> D-Glucosamine 6-phosphate + L-glutamate | cytosol | 2.6.1.16 | 1151186.3.326.peg | -
UDP-N-Acetylglucosamine Diphosphorylase | N-Acetyl-D-glucosamine 1-phosphate + proton + UTP -> Diphosphate + UDP-N-acetyl-alpha-D-glucosamine(2-) | cytosol | 2.7.7.23 | 1151186.3.2636_5_4.peg | -
UDP-N-acetylglucosamine 2-epimerase | UDP-N-acetyl-alpha-D-glucosamine(2-) <-> UDP-N-acetyl-D-mannosamine | cytosol | 5.1.3.14 | Q93_RS09165 | -
beta-1,4-N-acetylmannosaminyltransferase | UDP-N-acetyl-D-mannosamine + Undecaprenyl diphospho N-acetyl-glucosamine <-> N-Acetyl-beta-D-mannosaminyl-1,4-N-acetyl-D- glucosaminyldiphosphoundecaprenol + proton + UDP | cytosol | 2.4.1.187 | Q93_RS12120 | -
UDP-N-acetyl-D-glucosamine 2-epimerase (Hydrolysis) | Water + UDP-N-acetyl-alpha-D-glucosamine(2-) <-> N-acetyl-D-mannosamine + proton + UDP | cytosol | 3.2.1.183, 5.1.3.14, 5.1.3.7 | Q93_RS09165 | -
UDP-N-Acetylglucosamine 4-Epimerase | UDP-N-acetyl-alpha-D-glucosamine(2-) <-> UDP-N-acetyl-D-galactosamine(2-) | cytosol | 5.1.3.7 | Q93_RS05820 or Q93_RS11630 or Q93_RS19595 or Q93_RS17435 | -
UDP-N-acetylglucosamine 1-carboxyvinyltransferase (EC 2.5.1.7) | Phosphoenolpyruvate + UDP-N-acetyl-alpha-D-glucosamine(2-) <-> hydrogenphosphate + UDP-N-acetyl-3-O-(1-carboxyvinyl)-D-glucosamine | cytosol | 2.5.1.7 | Q93_RS07495 or Q93_RS12100 | -
UDPgalactopyranose mutase | UDP-D-galactose(2-) -> UDP-D-galacto-1,4-furanose | cytosol | 5.4.99.9 | Q93_RS07100 | -